Cardiolipin Biosynthesis CL(11:0/a-17:0/i-22:0/23:0) (SMP0186581)

Organism: Homo sapiens
Category: Metabolite Pathway / Metabolic

Description:
Cardiolipin (CL) is an important component of the inner mitochondrial membrane where it constitutes about 20% of the total lipid composition. It is essential for the optimal function of numerous enzymes that are involved in mitochondrial energy metabolism (Wikipedia). Cardiolipin biosynthesis occurs mainly in the mitochondria, but there also exists an alternative synthesis route for CDP-diacylglycerol that takes place in the endoplasmic reticulum. This second route may supplement this pathway. All membrane-localized enzymes are coloured dark green in the image. First, dihydroxyacetone phosphate (or glycerone phosphate) from glycolysis is used by the cytosolic enzyme glycerol-3-phosphate dehydrogenase [NAD(+)] to synthesize sn-glycerol 3-phosphate. Second, the mitochondrial outer membrane enzyme glycerol-3-phosphate acyltransferase esterifies an acyl-group to the sn-1 position of sn-glycerol 3-phosphate to form 1-acyl-sn-glycerol 3-phosphate (lysophosphatidic acid or LPA). Third, the enzyme 1-acyl-sn-glycerol-3-phosphate acyltransferase converts LPA into phosphatidic acid (PA or 1,2-diacyl-sn-glycerol 3-phosphate) by esterifying an acyl-group to the sn-2 position of the glycerol backbone. PA is then transferred to the inner mitochondrial membrane to continue cardiolipin synthesis. Fourth, magnesium-dependent phosphatidate cytidylyltransferase catalyzes the conversion of PA into CDP-diacylglycerol. Fifth, CDP-diacylglycerol--glycerol-3-phosphate 3-phosphatidyltransferase synthesizes phosphatidylglycerophosphate (PGP). Sixth, phosphatidylglycerophosphatase and protein-tyrosine phosphatase dephosphorylates PGP to form phosphatidylglycerol (PG). Last, cardiolipin synthase catalyzes the synthesis of cardiolipin by transferring a phosphatidyl group from a second CDP-diacylglycerol to PG. It requires a divalent metal cation cofactor.

References:
PMID 16678169, PMID 21173190, PMID 22409430, PMID 16460752, PMID 24549054, PMID 7772607, PMID 14702039, PMID 17974005